Pathway: Nitrogen cycle - Dactylosporangium sp. AC04546
KEGG pathway dact01310
Organism: Dactylosporangium sp. AC04546 (Prokaryotes > Bacteria > Actinomycetota > Dactylosporangium)
Genes are placed on KEGG's reference pathway by orthology. The organism may not use every step.
Only part of this genome's gene assignments is listed here.
Class: Pathway map

This map is essentially the same as map00910 Nitrogen metabolism, but an emphasis here is how chemical compounds are transformed as a biogeochemical cycle and how different microorganisms are involved in specific transformation processes represented by KEGG module M numbers. They include: nitrogen fixation of converting atmospheric nitrogen to ammonia by diazotrophs, such as Rhizobium and Klebsiella, nitrification or oxidation of ammonia to nitrite and nitrate by denitrifying bacteria, such as Nitrosospira, denitrification or reduction of nitrate ultimately to molecular nitrogen by denitrifying bacteria, such as Pseudomonas, dissimilatory nitrate reduction from nitrate to ammonia by many bacteria including Enterobacteria, and annamox or anaerobic ammonium oxidation for conversion of nitrite and ammonium ion directly to molecular nitrogen by certain Planctomycetota. In the nitrogen cycle, eukaryotes are involved only in the energy-consuming assimilatory nitrate reduction. More details of organism groups responsible for each transformation step can be viewed from Taxonomy mapping.

Reactions:
* Nitrite => Ammonia. Ammonia + 3 NAD+ + 2 H2O <=> Nitrite + 3 NADH + 3 H+ (R00787, EC 1.7.1.15, 1.7.1.4). Catalysed by nitrite reductase (NADH) large subunit: nirB (KZZ52_56240); nitrite reductase (NADH) small subunit: nirD (KZZ52_56245); nitrite reductase [NAD(P)H] large subunit: nirB (KZZ52_22120).
